D2R18 (sirno/niche_expansion_data): ATP-driven transport
Organism: an organism or community that the file does not name
3 reactions and 11 genes.
The model file names no subsystems; reactions are grouped by the subsystem or pathway that their identifiers have in BiGG, VMH, KEGG or MetaCyc, so a group may be only a fragment of its pathway.

1. L-arginine transport via ABC system, EC 3.6.3.21
   ATP [cytosol] + H2O [cytosol] + L-Arginine [extracellular space] → ADP [cytosol] + L-Arginine [cytosol] + H+ [cytosol] + Phosphate [cytosol]
   Genes: (SEED_fig_6666666_289147_peg_1570 and SEED_fig_6666666_289147_peg_1581) or (SEED_fig_6666666_289147_peg_1216 and SEED_fig_6666666_289147_peg_3266 and SEED_fig_6666666_289147_peg_3267 and SEED_fig_6666666_289147_peg_3268)

2. L-lysine transport via ABC system, EC 3.6.3.21
   ATP [cytosol] + H2O [cytosol] + L-Lysine [extracellular space] → ADP [cytosol] + H+ [cytosol] + L-Lysine [cytosol] + Phosphate [cytosol]
   Genes: SEED_fig_6666666_289147_peg_1216 and SEED_fig_6666666_289147_peg_3266 and SEED_fig_6666666_289147_peg_3267 and SEED_fig_6666666_289147_peg_3268

3. L-threonine transport via ABC system
   ATP [cytosol] + H2O [cytosol] + L-Threonine [extracellular space] → ADP [cytosol] + H+ [cytosol] + Phosphate [cytosol] + L-Threonine [cytosol]
   Genes: (SEED_fig_6666666_289147_peg_2298 and SEED_fig_6666666_289147_peg_2692 and SEED_fig_6666666_289147_peg_2694) or (SEED_fig_6666666_289147_peg_2691 and SEED_fig_6666666_289147_peg_2692 and SEED_fig_6666666_289147_peg_2695)

Genes: SEED_fig_6666666_289147_peg_1570, SEED_fig_6666666_289147_peg_1581, SEED_fig_6666666_289147_peg_1216, SEED_fig_6666666_289147_peg_3266, SEED_fig_6666666_289147_peg_3267, SEED_fig_6666666_289147_peg_3268, SEED_fig_6666666_289147_peg_2298, SEED_fig_6666666_289147_peg_2692, SEED_fig_6666666_289147_peg_2694, SEED_fig_6666666_289147_peg_2691, SEED_fig_6666666_289147_peg_2695